Organism: Lymphocryptovirus
Category: Metabolite Pathway / Metabolic
Propagated by homology from SMP0653491

Summary:
The metabolism of 1-Acyl-sn-glycero-3-phosphoethanolamine compounds represents a tightly coordinated sequence of biosynthetic and degradative processes that connect lipid metabolism with central carbon pathways such as glycolysis. The pathway typically begins with the formation of glycerol 3-phosphate, generated through the NADPH-dependent reduction of dihydroxyacetone phosphate (DHAP) by glycerol-3-phosphate dehydrogenase, linking the lipid pathway to glycolytic intermediates. This glycerol 3-phosphate then serves as a foundational scaffold for phospholipid biosynthesis. In the first acylation step, glycerol-3-phosphate acyltransferase transfers an acyl group from a corresponding acyl-CoA (such as lauroyl-, myristoyl-, or palmitoyl-CoA) to the sn-1 position, producing a lysophosphatidic acid (LysoPA) species. A second acyl chain, typically unsaturated, is added at the sn-2 position by 1-acylglycerol-3-phosphate O-acyltransferase, forming a fully acylated phosphatidic acid (PA). This PA is then activated by CDP-diglyceride synthetase using cytidine triphosphate (CTP) to yield CDP-diacylglycerol (CDP-DG), a key intermediate in the biosynthesis of phospholipids. Through the action of phosphatidylserine synthase, L-serine is incorporated to form phosphatidylserine (PS), which is subsequently decarboxylated by phosphatidylserine decarboxylase to produce phosphatidylethanolamine (PE). This PE can then undergo N-acylation of its ethanolamine headgroup, catalyzed by phospholipase A1, which transfers an additional acyl group (often saturated) from an acyl-CoA to form 1-Acyl-sn-glycero-3-phosphoethanolamine (N-acyl-PE). At this point, the N-acyl-PE molecule may function as a membrane-associated signaling or structural lipid. However, it can also be routed back into central metabolism. Glycerophosphoryl diester phosphodiesterase hydrolyzes the compound to yield 1-acyl-sn-glycerol 3-phosphate, ethanolamine, and a proton. The liberated ethanolamine is further catabolized by ethanolamine ammonia-lyase, which converts it into acetaldehyde and ammonia. Acetaldehyde is then oxidized by acetaldehyde dehydrogenase in the presence of NAD⁺ and Coenzyme A to form acetyl-CoA, a core metabolic intermediate that feeds directly into the TCA cycle or glycolysis via the acetyl-CoA.

Pathway: 1-Acyl-sn-glycero-3-phosphoethanolamine (N-C18:0) metabolism (SMP0691123)